Lipopolysaccharide biosynthesis in an organism or community that the file does not name
Subsystem of 2015_03_23_model (marichards/methanococcus), a genome-scale metabolic model of an organism or community that the file does not name. It holds 18 reactions and 4 genes.
The model file names no subsystems; reactions are grouped by the subsystem or pathway that their identifiers have in BiGG, VMH, KEGG or MetaCyc, so a group may be only a fragment of its pathway.

1. 2-Dehydro-3-deoxy-D-octonate-8-phosphate (rxn02331_c0), EC 2.5.1.55, 4.1.2.16
   H2O + Phosphoenolpyruvate + D-Arabinose5-phosphate -> H + Phosphate + 3-Deoxy-D-manno-octulosonate8-phosphate  (cytosol)

2. 3-Deoxy-D-manno-octulosonate-8-phosphate 8-phosphohydrolase (rxn02404_c0), EC 3.1.3.45
   H2O + 3-Deoxy-D-manno-octulosonate8-phosphate -> H + Phosphate + KDO  (cytosol)

3. CTP:3-deoxy-D-manno-octulosonate cytidylyltransferase (rxn02405_c0), EC 2.7.7.38
   CTP + KDO -> PPi + CMP-KDO  (cytosol)

4. 3-deoxy-D-manno-octulosonic acid transferase (rxn03182_c0), EC 2.-.-.-
   Lipid_IVA + CMP-KDO -> CMP + KDO-lipid_IVA  (cytosol)

5. 3-deoxy-D-manno-octulosonic acid transferase (rxn03439_c0), EC 2.-.-.-
   KDO-lipid_IVA + CMP-KDO -> CMP + kdo2-lipid_iva  (cytosol)

6. Endotoxin Synthesis (lauroyl transferase) (rxn06865_c0), EC 2.3.1.-
   Dodecanoyl-ACP + kdo2-lipid_iva -> ACP + Lauroyl-KDO2-lipid_IVA  (cytosol)

7. Endotoxin Synthesis (myristoyl transferase) (rxn06848_c0), EC 2.3.1.-
   Lauroyl-KDO2-lipid_IVA + Myristoyl-ACP -> ACP + kdo2-lipid_a  (cytosol)

8. (R)-3-Hydroxytetradecanoly-[acyl-carrier-protein]:UDP-N-acetyl- (rxn06729_c0), EC 2.3.1.129
   UDP-N-acetylglucosamine + HMA -> ACP + UDP-3-O-beta-hydroxymyristoyl-N-acetylglucosamine  (cytosol)
   Genes: mmp0350

9. UDP-3-O-acetylglucosamine deacetylase (rxn03146_c0), EC 3.5.1.-
   H2O + UDP-3-O-beta-hydroxymyristoyl-N-acetylglucosamine -> Acetate + UDP-3-O-beta-hydroxymyristoyl-D-glucosamine  (cytosol)

10. UDP-3-O-(3-hydroxymyristoyl)glucosamine acyltransferase (rxn06723_c0), EC 2.3.1.-
   HMA + UDP-3-O-beta-hydroxymyristoyl-D-glucosamine -> H + ACP + UDP-2_3-bis3-hydroxytetradecanoylglucosamine  (cytosol)

11. UDP-2,3-bis(3-hydroxytetradecanoyl)glucosamine diphosphatase (rxn03130_c0), EC 3.6.1.-
   H2O + UDP-2_3-bis3-hydroxytetradecanoylglucosamine -> UMP + Lipid_X  (cytosol)

12. UDP-2,3-bis(3-hydroxytetradecanoyl)-beta-D-glucosamine:2,3-bis-(3- (rxn03159_c0), EC 2.4.1.182
   Lipid_X + UDP-2_3-bis3-hydroxytetradecanoylglucosamine -> UDP + Lipid_A_disaccharide  (cytosol)

13. ATP:2,3,2',3'-tetrakis(3-hydroxytetradecanoyl)-D-glucosaminyl-beta- (rxn03181_c0), EC 2.7.1.130
   ATP + Lipid_A_disaccharide -> ADP + Lipid_IVA  (cytosol)

14. sedoheptulose 7-phosphate isomerase (rxn03917_c0), EC 5.-.-.-
   Sedoheptulose7-phosphate -> D-Glycero-D-manno-heptose7-phosphate  (cytosol)

15. D-glycero-D-manno-heptose 7-phosphate kinase (rxn03918_c0), EC 2.7.-.-, 2.7.1.-
   ATP + D-Glycero-D-manno-heptose7-phosphate -> ADP + D-Glycero-D-manno-heptose1-7-bisphosphate  (cytosol)

16. D-glycero-D-manno-heptose 1,7-bisphosphate phosphatase (rxn03919_c0), EC 3.1.-.-
   H2O + D-Glycero-D-manno-heptose1-7-bisphosphate -> H + Phosphate + D-Glycero-D-manno-heptose1-phosphate  (cytosol)
   Genes: mmp0359 and mmp1170 and mmp0590

17. D-glycero-D-manno-hepose 1-phosphate adenyltransferase (rxn03916_c0), EC 2.7.-.-, 2.7.7.-
   ATP + D-Glycero-D-manno-heptose1-phosphate -> PPi + ADP-D-glycero-D-manno-heptose  (cytosol)

18. ADP-D-glycero-D-manno-heptose 6-epimerase (rxn03511_c0), EC 5.1.3.20
   ADP-D-glycero-D-manno-heptose -> ADP-L-glycero-D-manno-heptose  (cytosol)

Genes: mmp0359, mmp1170, mmp0590, mmp0350